AGORA2 Lactobacillus crispatus MV 3A US: Xenobiotics metabolism
Organism: Lactobacillus crispatus MV 3A US
24 reactions and 20 genes.
Reactions are grouped by the subsystem they have in other AGORA2 strains.

1. 2-Aryl-2-methylmalonate carboxy-lyase (AMMCL)
   2-Aryl-2-methylmalonate + H+ <-> 2-Arylpropionate + CO2  (cytoplasm)
   Genes: WP_005720576.1 or HMPREF0508_RS09440

2. alcophosphamide:NAD+ oxidoreductase (APOR)
   Aldophosphamide + H+ + NADH <-> Alcophosphamide + NAD+  (cytoplasm)
   Genes: HMPREF0508_RS01410 or WP_005726971.1 or HMPREF0508_RS01310

3. 2-carboxybenzaldehyde dehydrogenase (CBZALDDH)
   H2O + NAD+ + o-Formylbenzoic acid <-> 2 H+ + NADH + Phthalate  (cytoplasm)
   Genes: WP_005724572.1 or HMPREF0508_RS01060

4. cis-3-Chloro-2-propene-1-ol:NAD+ oxidoreductase (CLPOR)
   cis-3-Chloro-2-propene-1-ol + NAD+ <-> cis-3-Chloroallyl aldehyde + H+ + NADH  (cytoplasm)
   Genes: HMPREF0508_RS01310 or WP_005726971.1 or HMPREF0508_RS01410

5. Cyromazine hydrolase (CMZNH)
   Cyclopropylmelamine + H2O + H+ <-> N-Cyclopropylammeline + Ammonium  (cytoplasm)
   Genes: HMPREF0508_RS07990

6. N-Cyclopropylammeline Hydrolase (CPAMLNH)
   N-Cyclopropylammeline + H2O + H+ <-> N-Cyclopropylammelide + Ammonium  (cytoplasm)
   Genes: HMPREF0508_RS07990

7. N-Cyclopropylammelide Hydrolase (CPALDH)
   N-Cyclopropylammelide + H2O + H+ <-> Cyanuric acid + Cyclopropylamine  (cytoplasm)
   Genes: HMPREF0508_RS07990

8. Dichloromethane chloride-lyase (chloride-hydrolysing) (DCMTHCL)
   Dichloromethane + H2O <-> 2 Hydrochloric Acid + formaldehyde  (cytoplasm)
   Genes: HMPREF0508_RS07350 or WP_005721521.1

9. formaldehyde:NAD+ oxidoreductase (mycothiol-formylating) (FALDOR)
   formaldehyde + Mycothiol + NAD+ <-> H+ + NADH + S-Formylmycothiol  (cytoplasm)
   Genes: HMPREF0508_RS01060 or WP_005724572.1

10. 5-deoxy-5-fluorocytidine aminohydrolase (DOFCAH)
   5-Deoxy-5-fluorocytidine + H2O + H+ <-> 5-Deoxy-5-fluorouridine + Ammonium  (cytoplasm)
   Genes: HMPREF0508_RS04220

11. 2-hydroxybiphenyl-2-sulfinate sulfohydrolase (HBPSSH)
   H2O + 2-(2-Hydroxyphenyl)benzenesulfinate <-> 2-Hydroxybiphenyl + H+ + Sulfite  (cytoplasm)
   Genes: HMPREF0508_RS02295

12. Trichloroethanol:NAD+ Oxidoreductase (HMR_7038), EC 1.1.1.1
   Chloral Hydrate + H+ + NADH -> Trichloroethanol + H2O + NAD+  (cytoplasm)
   Genes: HMPREF0508_RS01410 or WP_005726971.1 or HMPREF0508_RS01310

13. 4-Hydroxymethylsalicylaldehyde: NAD+ Oxidoreductase (HMSALDOR)
   2-Hydroxy-4-hydroxymethyl-benzaldehyde + H2O + NAD+ <-> 4-Hydroxymethylsalicylate + 2 H+ + NADH  (cytoplasm)
   Genes: WP_005724572.1 or HMPREF0508_RS01060

14. 1-Hydroxy-2-naphthaldehyde: NAD+ Oxidoreductase (HNALDOR)
   1-Hydroxy-2-naphthaldehyde + H2O + NAD+ <-> 1-Hydroxy-2-naphthoate + 2 H+ + NADH  (cytoplasm)
   Genes: HMPREF0508_RS01060 or WP_005724572.1

15. 4-hydroxy-5-phenyltetrahydro-1,3-oxazin-2-one:NAD+ oxidoreductase (HPTHOOR)
   4-Hydroxy-5-phenyltetrahydro-1,3-oxazin-2-one + NAD+ <-> 5-Phenyl-1,3-oxazinane-2,4-dione + H+ + NADH  (cytoplasm)
   Genes: HMPREF0508_RS01410 or WP_005726971.1 or HMPREF0508_RS01310

16. ATP:5-methyldeoxycytidine-5-phosphate phosphotransferase (MDOCPPT)
   ATP + Deoxy-5-methylcytidylate <-> 5-Methyldeoxycytidine diphosphate + ADP  (cytoplasm)
   Genes: pyrH

17. 3-Methylsalicylaldehyde: NAD+ Oxidoreductase (MSALDOR)
   H2O + 2-Hydroxy-3-methylbenzaldehyde + NAD+ <-> 3-Methylsalicylate + 2 H+ + NADH  (cytoplasm)
   Genes: HMPREF0508_RS01060 or WP_005724572.1

18. 1-Naphthaldehyde: NAD+ Oxidoreductase (NPTHALDOR)
   1-Naphthaldehyde + H2O + NAD+ <-> alpha-Naphthoic acid + 2 H+ + NADH  (cytoplasm)
   Genes: HMPREF0508_RS01060 or WP_005724572.1

19. 2-Naphthaldehyde: NAD+ Oxidoreductase (NPTHLTOR)
   2-Naphthaldehyde + H2O + NAD+ <-> beta-Naphthoic acid + 2 H+ + NADH  (cytoplasm)
   Genes: WP_005724572.1 or HMPREF0508_RS01060

20. 2-phenyl-1,3-propanediol monocarbamate:NAD+ oxidoreductase (PPDMCOR)
   2-Phenyl-1,3-propanediol monocarbamate + NAD+ <-> 3-Carbamoyl-2-phenylpropionaldehyde + H+ + NADH  (cytoplasm)
   Genes: HMPREF0508_RS01410 or HMPREF0508_RS01310 or WP_005726971.1

21. ATP:streptomycin 6-phosphotransferase (SMCNPT)
   ATP + Streptomycin <-> ADP + Streptomycin 6-phosphate  (cytoplasm)
   Genes: E6A57_RS09805 or HMPREF0508_RS02735 or E6A57_RS09810 or HMPREF0508_RS02740

22. Triacetolactone lactonohydrolase (TALLH)
   H2O + Triacetate lactone <-> Triacetate  (cytoplasm)
   Genes: HMPREF0508_RS08240

23. trans-3-Chloro-2-propene-1-ol:NAD+ oxidoreductase (TCLPOR)
   NAD+ + trans-3-Chloro-2-propene-1-ol <-> H+ + NADH + trans-3-Chloroallyl aldehyde  (cytoplasm)
   Genes: WP_005726971.1 or HMPREF0508_RS01310 or HMPREF0508_RS01410

24. ATP:viomycin O-phosphotransferase (VMCNPT)
   ATP + Viomycin <-> ADP + H+ + O-Phosphoviomycin  (cytoplasm)
   Genes: WP_005724625.1 or WP_005725235.1